EMBL GEMs Mycobacterium icosiumassiliensis 8WA6: genome-scale metabolic model of Mycobacterium icosiumassiliensis 8WA6
Built automatically with CarveMe from the RefSeq genome (Machado et al. 2018, PMID 30192979).

The model has 1271 reactions, 960 metabolites and 757 genes. Metabolites by compartment: cytosol 760, extracellular space 104, periplasm 96.
The model file names no subsystems; reactions are grouped by the subsystem or pathway that their identifiers have in BiGG, VMH, KEGG or MetaCyc, so a group may be only a fragment of its pathway.

Subsystems (reactions, genes):
- Cofactor and Prosthetic Group Biosynthesis: 117, 95
- Exchange and demand reactions: 106, 0
- Nucleotide Salvage Pathway: 78, 52
- Alternate Carbon Metabolism: 74, 59
- Glycerophospholipid metabolism: 70, 20
- Transport, Inner Membrane: 66, 15
- Cell Envelope Biosynthesis: 60, 42
- Transport: 57, 36
- Membrane Lipid Metabolism: 45, 31
- Inorganic Ion Transport and Metabolism: 26, 13
- Arginine and proline metabolism: 24, 22
- Transport, extracellular: 23, 10
- Reactions with no subsystem: 21, 12
- Oxidative Phosphorylation: 21, 47
- Transport, Outer Membrane Porin: 20, 0
- Purine and Pyrimidine Biosynthesis: 20, 21
- Tyrosine, Tryptophan, and Phenylalanine Metabolism: 20, 16
- Glycolysis / Gluconeogenesis: 20, 29
- Membrane Metabolism: 19, 8
- Aromatic Compounds Degradation, Toluene Pathway: 18, 9
- PHAs Metabolism: 16, 3
- Valine, leucine, and isoleucine metabolism: 16, 20
- Methionine Metabolism: 16, 13
- Citric Acid Cycle: 14, 21
- Fatty Acid Metabolism: 14, 8
- Folate Metabolism: 13, 11
- Threonine and Lysine Metabolism: 12, 15
- Histidine metabolism: 11, 11
- Pyruvate metabolism: 10, 11
- Pentose phosphate pathway: 10, 9
- Nitrogen metabolism: 9, 12
- Aromatic Compound degradation: 9, 3
- Transport, Outer Membrane: 9, 0
- Cysteine Metabolism: 8, 14
- Aromatic Compounds Degradation, B Ketoadipate pathway: 7, 8
- Alanine and Aspartate Metabolism: 7, 9
- Redox Metabolism: 7, 11
- Glycine and Serine Metabolism: 7, 10
- Anaplerotic Reactions: 7, 7
- Vitamins and Cofactor Biosynthesis: 6, 4
- Lysine metabolism: 6, 3
- Fatty acid activation: 6, 8
- Lipids: 5, 5
- Methylglyoxal Metabolism: 5, 6
- Glutamate metabolism: 5, 6
- Murein Recycling: 4, 4
- TCA cycle: 4, 7
- Carbohydrates and related molecules: 4, 3
- Other Amino Acid Metabolism: 4, 3
- Polyprenyl Metabolism: 4, 1
- Valine, leucine and isoleucine degradation: 4, 4
- Murein Biosynthesis: 4, 3
- 4 hydroxyphenylacetate catabolism: 3, 1
- Tyrosine metabolism: 3, 1
- Fatty Acid Degradation: 3, 8
- Sulfur metabolism: 3, 3
- Pyrimidine metabolism: 3, 1
- Glyoxylate Metabolism: 3, 1
- Central Metabolism: 3, 3
- Propanoate metabolism: 2, 8
- Nucleotide Metabolism: 2, 2
- Purine synthesis: 2, 1
- Alternate Carbon and Nitrogen source, Amines and Polyamines Metabolism: 2, 1
- Riboflavin metabolism: 2, 2
- Photosynthesis: 2, 1
- Respiratory chain: 2, 2
- Glyoxylate and dicarboxylate metabolism: 2, 4
- Glutathione metabolism: 2, 1
- Putative Transporters: 2, 0
- Channel-type facilitator: 2, 6
- Mannitol Metabolism: 2, 0
- Sugar Metabolism: 2, 2
- Membrane bioenergetics: 2, 3
- NAD Metabolism: 2, 2
- Biomass and maintenance functions: 2, 3
- Amino Acid Metabolism: 2, 4
- Gluconeogenesis: 2, 5
- Phenylalanine metabolism: 2, 1
- Respiration: 2, 2
- Pentose and glucuronate interconversions: 2, 1
- Cofactor Metabolism: 2, 2
- Benzoate degradation: 1, 2
- Urea cycle and metabolism of amino groups: 1, 1
- Aminosugars metabolism: 1, 1
- Transport of unknown mechanism: 1, 0
- Thiamine metabolism: 1, 1
- IMP Biosynthesis: 1, 3
- Ubiquinone Biosynthesis: 1, 1
- Folate biosynthesis: 1, 0
- UTP/CTP de novo Synthesis: 1, 1
- Fatty acid synthesis: 1, 0
- Methane metabolism: 1, 3
- Galactose metabolism: 1, 0
- Glycine, serine and threonine metabolism: 1, 1
- One carbon pool by folate: 1, 1
- Glycerolipid metabolism: 1, 2
- Butanoate metabolism: 1, 2
- Amino acids and related molecules: 1, 1
- Glycine, serine, alanine, and threonine metabolism: 1, 1
- Starch and sucrose metabolism: 1, 1
- Fructose and mannose metabolism: 1, 1
- Inositol phosphate metabolism: 1, 1
- 1 2 Propanediol Catabolism: 1, 1
- Inositol Metabolism: 1, 1
- Nicotinate and nicotinamide metabolism: 1, 1
- Purine metabolism: 1, 1
- Other: 1, 0
- Nitrite metabolism: 1, 1
- Photorespiration/Glyoxylate Degredation: 1, 1
- CoA Biosynthesis: 1, 1
- Vitamin B6 metabolism: 1, 3
- Pyridoxine Metabolism: 1, 2
- Nucleotides: 1, 3
- Alanine, aspartate and glutamate metabolism: 1, 0
- Energy Metabolism: 1, 1
- Phosphate and sulfur: 1, 1
- Cofactor and Prosthetic Group Metabolism: 1, 5
- Tryptophan metabolism: 1, 1
- Nucleotides and nucleic acids: 1, 0

Biomass reaction Biomass reaction: 0.000215957 10-Formyltetrahydrofolate + 0.497466 L-Alanine + 0.000215957 S-Adenosyl-L-methionine + 0.286451 L-Arginine + 0.233442 L-Asparagine + 0.233442 L-Aspartate + 52.4155 ATP + 0.00504062 Calcium + 0.00504062 Chloride + 0.000557809 Coenzyme A + 9.68419e-05 Co2+ + 0.129292 CTP + 0.000686609 Cu2+ + 0.0886878 L-Cysteine + 0.0253397 DATP + 0.0261638 DCTP + 0.0261638 DGTP + 0.0253397 DTTP + 0.000215957 Flavin adenine dinucleotide oxidized + 0.00650293 Fe2+ + 0.00756142 Fe3+ + 0.254849 L-Glutamine + 0.254849 L-Glutamate + 0.59329 Glycine + 0.208303 GTP + 47.0666 H2O + 0.0917461 L-Histidine + 0.281354 L-Isoleucine + 0.189029 Potassium + 0.436303 L-Leucine + 0.332324 L-Lysine + 0.148832 L-Methionine + 0.00840103 Magnesium + 0.000215957 5,10-Methylenetetrahydrofolate + 0.000669178 Mn2+ + 9.68419e-05 Menaquinol 8 + 0.00177318 Nicotinamide adenine dinucleotide + 0.000432883 Nicotinamide adenine dinucleotide phosphate + 0.179414 L-Phenylalanine + 0.214074 L-Proline + 0.000215957 Pyridoxal 5'-phosphate + 0.000215957 Riboflavin + 0.208977 L-Serine + 0.004201 Sulfate + 0.000215957 5,6,7,8-Tetrahydrofolate + 0.000215957 Thiamine diphosphate + 0.245675 L-Threonine + 0.0550478 L-Tryptophan + 0.133541 L-Tyrosine + 0.0968419 Undecaprenyl-diphospho-N-acetylmuramoyl-(N-acetylglucosamine)-L-ala-D-glu-meso-2,6-diaminopimeloyl-D-ala-D-ala + 0.139553 UTP + 0.409798 L-Valine + 0.000330231 Zinc => 52.2462 ADP + 52.2462 H+ + 52.242 Phosphate + 0.749462 Diphosphate